De Novo Triacylglycerol Biosynthesis TG(22:0/i-21:0/i-24:0) (SMP0110062, PW111105)

Organism: Bos taurus
Category: Metabolite Pathway / Metabolic
Propagated by homology from SMP0036768

Summary
A triglyceride (TG, triacylglycerol, TAG, or triacylglyceride) is an ester derived from glycerol and three fatty acids. Triglycerides are the main constituents of body fat in humans and other animals, as well as vegetable fat. They are also present in the blood to enable the bidirectional transference of adipose fat and blood glucose from the liver, and are a major component of human skin oils (Wikipedia). De novo biosynthesis of triglycerides is also known as the phosphatidic acid pathway, and it is mainly associated with the liver and adipose tissue. All membrane-localized enzymes are coloured dark green in the image. First, dihydroxyacetone phosphate (or glycerone phosphate) from glycolysis is used by the cytosolic enzyme glycerol-3-phosphate dehydrogenase [NAD(+)] to synthesize sn-glycerol 3-phosphate. Second, the mitochondrial outer membrane enzyme glycerol-3-phosphate acyltransferase esterifies an acyl-group to the sn-1 position of sn-glycerol 3-phosphate to form 1-acyl-sn-glycerol 3-phosphate (lysophosphatidic acid or LPA). The next three steps are localized to the endoplasmic reticulum membrane. The enzyme 1-acyl-sn-glycerol-3-phosphate acyltransferase converts LPA into phosphatidic acid (1,2-diacyl-sn-glycerol 3-phosphate) by esterifying an acyl-group to the sn-2 position of the glycerol backbone. Next, magnesium-dependent phosphatidate phosphatase catalyzes the conversion of phosphatidic acid into diacylglycerol. Last, the enzyme diacylglycerol O-acyltransferase synthesizes triacylglycerol from diacylglycerol and a fatty acyl-CoA.

Proteins
Glycerol-3-phosphate dehydrogenase [NAD(+)], cytoplasmic (GPD1, Q5EA88); Dihydroxyacetone phosphate acyltransferase (GNPAT, A4IF87); Lipin 1 (LPIN1, E1BPE8); Diacylglycerol O-acyltransferase 1 (DGAT1, Q8MK44); 1-acyl-sn-glycerol-3-phosphate acyltransferase alpha (AGPAT1, Q95JH2)

Metabolites
Coenzyme A; DG(22:0/i-21:0/0:0); Dihydroxyacetone phosphate; Docosanoyl-CoA; Glycerol 3-phosphate; Hydrogen Ion; Isoheneicosanoyl-CoA; Isotetracosanoyl-CoA; LPA(22:0/0:0); NAD; NADH; PA(22:0/i-21:0); Phosphate; TG(22:0/i-21:0/i-24:0); Water

Reactions
1. NADH + Dihydroxyacetone phosphate + Hydrogen Ion => NAD + Glycerol 3-phosphate; catalyst: Glycerol-3-phosphate dehydrogenase [NAD(+)], cytoplasmic (GPD1)
2. Docosanoyl-CoA + Glycerol 3-phosphate => Coenzyme A + LPA(22:0/0:0); catalyst: Dihydroxyacetone phosphate acyltransferase (GNPAT)
3. Transport: LPA(22:0/0:0) [Mitochondrial Outer Membrane] => LPA(22:0/0:0) [Endoplasmic Reticulum Membrane]
4. Isoheneicosanoyl-CoA + LPA(22:0/0:0) => Coenzyme A + PA(22:0/i-21:0); catalyst: 1-acyl-sn-glycerol-3-phosphate acyltransferase alpha (AGPAT1)
5. Water + PA(22:0/i-21:0) => DG(22:0/i-21:0/0:0) + Phosphate; catalyst: Lipin 1 (LPIN1)
6. Isotetracosanoyl-CoA + DG(22:0/i-21:0/0:0) => Coenzyme A + TG(22:0/i-21:0/i-24:0); catalyst: Diacylglycerol O-acyltransferase 1 (DGAT1)

Linked pathways
Glycolysis via Dihydroxyacetone phosphate

References
PMID 8944226, PMID 16305752, PMID 11860120, PMID 19393038, PMID 11827942, PMID 12077321